AGORA 1.03 Serratia fonticola RB-25: ROS detoxification
Organism: Serratia fonticola RB-25
3 reactions and 5 genes.

- 2 H+ + 2 superoxide → Hydrogen peroxide + O2 in the cytosol. Superoxide Dismutase (EC 1.15.1.1), encoded by g.214943.CDS.2949 or g.214943.CDS.4545 or g.214943.CDS.4645.
- Hydrogen peroxide + Reduced thioredoxin → 2 H2O + Oxidized thioredoxin in the cytosol. hydrogen peroxide reductase (thioredoxin) (EC 1.11.1.15, 1.11.1.16), encoded by g.214943.CDS.2225.
- 2 Hydrogen peroxide → 2 H2O + O2 in the cytosol. Hydrogen-Peroxide:Hydrogen-Peroxide Oxidoreductase Ec:1.11.1.6, encoded by g.214943.CDS.884 or g.214943.CDS.884.

Genes: g.214943.CDS.2949, g.214943.CDS.4545, g.214943.CDS.4645, g.214943.CDS.2225, g.214943.CDS.884